bin32.mdl (vicru93/Community-scale-metabolic-modelling-in-AD): Fructose and mannose metabolism
Organism: an organism or community that the file does not name
9 reactions and 9 genes.
The model file names no subsystems; reactions are grouped by the subsystem or pathway that their identifiers have in BiGG, VMH, KEGG or MetaCyc, so a group may be only a fragment of its pathway.

1. L-fucose aldose-ketose-isomerase, EC 5.3.1.25, 5.3.1.3
   L-Fucose ⇌ L-Fuculose  (cytosol)
   Genes: bin32_IDBA_re-assembly_contigs.fa_assembly.RAST.CDS.892

2. D-Mannose 6-phosphate 1,6-phosphomutase, EC 5.4.2.8
   D-mannose-6-phosphate ⇌ D-Mannose1-phosphate  (cytosol)
   Genes: bin32_IDBA_re-assembly_contigs.fa_assembly.RAST.CDS.1646

3. GTP:alpha-D-mannose-1-phosphate guanylyltransferase, EC 2.7.7.13
   GTP + D-Mannose1-phosphate → PPi + GDP-mannose  (cytosol)
   Genes: bin32_IDBA_re-assembly_contigs.fa_assembly.RAST.CDS.1884_mRNA and bin32_IDBA_re-assembly_contigs.fa_assembly.RAST.CDS.1884

4. GDP:D-mannose-1-phosphate guanylyltransferase, EC 2.7.7.22
   GDP + D-Mannose1-phosphate → Phosphate + GDP-mannose  (cytosol)
   Genes: bin32_IDBA_re-assembly_contigs.fa_assembly.RAST.CDS.1884_mRNA and bin32_IDBA_re-assembly_contigs.fa_assembly.RAST.CDS.1884

5. L-rhamnose transport via proton symport
   H+ [extracellular space] + L-Rhamnose [extracellular space] ⇌ H+ [cytosol] + L-Rhamnose [cytosol]
   Genes: bin32_IDBA_re-assembly_contigs.fa_assembly.RAST.CDS.140 and bin32_IDBA_re-assembly_contigs.fa_assembly.RAST.CDS.140_mRNA

6. L-Rhamnose ketol-isomerase, EC 5.3.1.14
   L-Rhamnose ⇌ L-Rhamnulose  (cytosol)
   Genes: bin32_IDBA_re-assembly_contigs.fa_assembly.RAST.CDS.139

7. ATP:L-rhamnulose 1-phosphotransferase, EC 2.7.1.5
   ATP + L-Rhamnulose → ADP + H+ + L-Rhamnulose 1-phosphate  (cytosol)
   Genes: bin32_IDBA_re-assembly_contigs.fa_assembly.RAST.CDS.138 and bin32_IDBA_re-assembly_contigs.fa_assembly.RAST.CDS.138_mRNA

8. L-Rhamnose ketol-isomerase, EC 5.3.1.14
   beta-L-Rhamnose ⇌ L-Rhamnulose  (cytosol)
   Genes: bin32_IDBA_re-assembly_contigs.fa_assembly.RAST.CDS.139

9. L-Rhamnose ketol-isomerase, EC 5.3.1.14
   alpha-L-Rhamnose ⇌ L-Rhamnulose  (cytosol)
   Genes: bin32_IDBA_re-assembly_contigs.fa_assembly.RAST.CDS.139

Genes: bin32_IDBA_re-assembly_contigs.fa_assembly.RAST.CDS.1884_mRNA, bin32_IDBA_re-assembly_contigs.fa_assembly.RAST.CDS.1884, bin32_IDBA_re-assembly_contigs.fa_assembly.RAST.CDS.138, bin32_IDBA_re-assembly_contigs.fa_assembly.RAST.CDS.138_mRNA, bin32_IDBA_re-assembly_contigs.fa_assembly.RAST.CDS.892, bin32_IDBA_re-assembly_contigs.fa_assembly.RAST.CDS.139, bin32_IDBA_re-assembly_contigs.fa_assembly.RAST.CDS.1646, bin32_IDBA_re-assembly_contigs.fa_assembly.RAST.CDS.140, bin32_IDBA_re-assembly_contigs.fa_assembly.RAST.CDS.140_mRNA